Cardiolipin Biosynthesis CL(16:1(9Z)/20:4(5Z,8Z,11Z,14Z)/18:4(6Z,9Z,12Z,15Z)/22:5(7Z,10Z,13Z,16Z,19Z)) (PW287188)

Organism: Mus musculus
Category: Metabolic
Propagated by homology from PW212762

Reactions among these elements
1. Dihydroxyacetone phosphate + NADH => Glycerol 3-phosphate + NAD; enzyme: Glycerol-3-phosphate dehydrogenase [NAD(+)], cytoplasmic (Gpd1)
2. LysoPA(16:1(9Z)/0:0) + Arachidonyl-CoA => PA(16:1(9Z)/20:4(5Z,8Z,11Z,14Z)) + Coenzyme A; enzyme: 1-Acyl-sn-glycerol-3-phosphate acyltransferase epsilon (Agpat5)
3. Cytidine triphosphate + PA(16:1(9Z)/20:4(5Z,8Z,11Z,14Z)) => Pyrophosphate + CDP-DG(16:1(9Z)/20:4(5Z,8Z,11Z,14Z)); enzyme: Phosphatidate cytidylyltransferase 2 (Cds2)
4. CDP-DG(16:1(9Z)/20:4(5Z,8Z,11Z,14Z)) + Glycerol 3-phosphate => PGP(16:1(9Z)/20:4(5Z,8Z,11Z,14Z)) + Cytidine monophosphate; enzyme: CDP-diacylglycerol--glycerol-3-phosphate 3-phosphatidyltransferase, mitochondrial (Pgs1)

Proteins
Glycerol-3-phosphate dehydrogenase [NAD(+)], cytoplasmic (Gpd1, P13707); Glycerol-3-phosphate dehydrogenase [NAD(+)], cytoplasmic (Gpd1, Q5DTS5); 1-Acyl-sn-glycerol-3-phosphate acyltransferase epsilon (Agpat5, Q9D1E8); 1-acyl-sn-glycerol-3-phosphate acyltransferase epsilon (Agpat5, Q8CGN6); Phosphatidate cytidylyltransferase 2 (Cds2, Q99L43); Phosphatidate cytidylyltransferase 2 (Cds2, Q6NSU1); CDP-diacylglycerol--glycerol-3-phosphate 3-phosphatidyltransferase, mitochondrial (Pgs1, Q8BHF7); CDP-diacylglycerol--glycerol-3-phosphate 3-phosphatidyltransferase, mitochondrial (Pgs1, Q8R4R7); Phosphatidylglycerophosphatase and protein-tyrosine phosphatase 1 (Ptpmt1, Q66GT5); Phosphatidylglycerophosphatase and protein-tyrosine phosphatase 1 (Ptpmt1, Q9D622); Glycerol-3-phosphate acyltransferase

Genes in the diagram
Gpam

Metabolites
Arachidonyl-CoA; CDP-DG(16:1(9Z)/20:4(5Z,8Z,11Z,14Z)); Coenzyme A; Cytidine monophosphate; Cytidine triphosphate; Dihydroxyacetone phosphate; Glycerol 3-phosphate; Hydrogen Ion; LysoPA(16:1(9Z)/0:0); NAD; NADH; PA(16:1(9Z)/20:4(5Z,8Z,11Z,14Z)); PG(16:0/16:0); PGP(16:1(9Z)/20:4(5Z,8Z,11Z,14Z)); Phosphate; Pyrophosphate; Water

Description
Cardiolipin (CL) is an important component of the inner mitochondrial membrane where it constitutes about 20% of the total lipid composition. It is essential for the optimal function of numerous enzymes that are involved in mitochondrial energy metabolism (Wikipedia). Cardiolipin biosynthesis occurs mainly in the mitochondria, but there also exists an alternative synthesis route for CDP-diacylglycerol that takes place in the endoplasmic reticulum. This second route may supplement this pathway. All membrane-localized enzymes are coloured dark green in the image. First, dihydroxyacetone phosphate (or glycerone phosphate) from glycolysis is used by the cytosolic enzyme glycerol-3-phosphate dehydrogenase [NAD(+)] to synthesize sn-glycerol 3-phosphate. Second, the mitochondrial outer membrane enzyme glycerol-3-phosphate acyltransferase esterifies an acyl-group to the sn-1 position of sn-glycerol 3-phosphate to form 1-acyl-sn-glycerol 3-phosphate (lysophosphatidic acid or LPA). Third, the enzyme 1-acyl-sn-glycerol-3-phosphate acyltransferase converts LPA into phosphatidic acid (PA or 1,2-diacyl-sn-glycerol 3-phosphate) by esterifying an acyl-group to the sn-2 position of the glycerol backbone. PA is then transferred to the inner mitochondrial membrane to continue cardiolipin synthesis. Fourth, magnesium-dependent phosphatidate cytidylyltransferase catalyzes the conversion of PA into CDP-diacylglycerol. Fifth, CDP-diacylglycerol--glycerol-3-phosphate 3-phosphatidyltransferase synthesizes phosphatidylglycerophosphate (PGP). Sixth, phosphatidylglycerophosphatase and protein-tyrosine phosphatase dephosphorylates PGP to form phosphatidylglycerol (PG). Last, cardiolipin synthase catalyzes the synthesis of cardiolipin by transferring a phosphatidyl group from a second CDP-diacylglycerol to PG. It requires a divalent metal cation cofactor.